SRR9205810.asm1 (Gibbons-Lab/2021_microbiome_course_data): One carbon pool by folate
Organism: an organism or community that the file does not name
3 reactions and 5 genes.
The model file names no subsystems; reactions are grouped by the subsystem or pathway that their identifiers have in BiGG, VMH, KEGG or MetaCyc, so a group may be only a fragment of its pathway.

1. Dihydrofolate reductase (NAD+) (DHFR2i), EC 1.5.1.3
   7,8-Dihydrofolate + H+ + NADH → NAD+ + 5,6,7,8-Tetrahydrofolate  (cytosol)
   Genes: k141_2_100 or k141_2_101
   KEGG R00936; MetaNetX MNXR97402

2. Glycine cleavage complex (GCCb), EC 2.1.2.10
   S Aminomethyldihydrolipoylprotein CH6NS2X + 5,6,7,8-Tetrahydrofolate → Dihydrolipolprotein H2S2X + 5,10-Methylenetetrahydrofolate + Ammonium  (cytosol)
   Genes: k141_2_175 or k141_46_61
   KEGG R04125; MetaNetX MNXR100068

3. FGFT_1
   N1-(5-Phospho-D-ribosyl)glycinamide + H2O + 5,10-Methenyltetrahydrofolate → N2-Formyl-N1-(5-phospho-D-ribosyl)glycinamide + 2 H+ + 5,6,7,8-Tetrahydrofolate  (cytosol)
   Genes: k141_20_19

Genes: k141_2_100, k141_2_101, k141_20_19, k141_2_175, k141_46_61